A KEGG organism pathway
Organism: Pseudomonas putida BIRD-1 (Prokaryotes > Bacteria > other Gammaproteobacteria > Pseudomonas)
Genes are placed on KEGG's reference pathway by orthology. The organism may not use every step.

Reaction sequence 1:
(1) 5-Phospho-alpha-D-ribose 1-diphosphate <=> 1-(5-Phospho-D-ribosyl)-ATP. 1-(5-Phospho-D-ribosyl)-ATP + Diphosphate <=> ATP + 5-Phospho-alpha-D-ribose 1-diphosphate (R01071, EC 2.4.2.17). Catalysed by ATP phosphoribosyltransferase: hisG (PPUBIRD1_1018); ATP phosphoribosyltransferase regulatory subunit: hisZ (PPUBIRD1_4677).
(2) 1-(5-Phospho-D-ribosyl)-ATP => Phosphoribosyl-AMP. 1-(5-Phospho-D-ribosyl)-ATP + H2O <=> Phosphoribosyl-AMP + Diphosphate (R04035, EC 3.6.1.31). Catalysed by phosphoribosyl-ATP pyrophosphohydrolase: hisE (PPUBIRD1_4803).
(3) Phosphoribosyl-AMP => 5-(5-Phospho-D-ribosylaminoformimino)-1-(5-phosphoribosyl)-imidazole-4-carboxamide. Phosphoribosyl-AMP + H2O <=> 5-(5-Phospho-D-ribosylaminoformimino)-1-(5-phosphoribosyl)-imidazole-4-carboxamide (R04037, EC 3.5.4.19). Catalysed by phosphoribosyl-AMP cyclohydrolase: hisI (PPUBIRD1_4802).
(4) 5-(5-Phospho-D-ribosylaminoformimino)-1-(5-phosphoribosyl)-imidazole-4-carboxamide <=> N-(5'-Phospho-D-1'-ribulosylformimino)-5-amino-1-(5''-phospho-D-ribosyl)-4-imidazolecarboxamide (R04640, EC 5.3.1.16). Catalysed by phosphoribosylformimino-5-aminoimidazole carboxamide ribotide isomerase: hisA (PPUBIRD1_0321).
(5) N-(5'-Phospho-D-1'-ribulosylformimino)-5-amino-1-(5''-phospho-D-ribosyl)-4-imidazolecarboxamide => D-erythro-1-(Imidazol-4-yl)glycerol 3-phosphate. N-(5'-Phospho-D-1'-ribulosylformimino)-5-amino-1-(5''-phospho-D-ribosyl)-4-imidazolecarboxamide + L-Glutamine <=> D-erythro-1-(Imidazol-4-yl)glycerol 3-phosphate + 1-(5'-Phosphoribosyl)-5-amino-4-imidazolecarboxamide + L-Glutamate (R04558, EC 4.3.2.10). Catalysed by imidazole glycerol-phosphate synthase subunit HisF: hisF (PPUBIRD1_0322); imidazole glycerol-phosphate synthase subunit HisH: hisH (PPUBIRD1_0319).
(6) D-erythro-1-(Imidazol-4-yl)glycerol 3-phosphate => 3-(Imidazol-4-yl)-2-oxopropyl phosphate. D-erythro-1-(Imidazol-4-yl)glycerol 3-phosphate <=> 3-(Imidazol-4-yl)-2-oxopropyl phosphate + H2O (R03457, EC 4.2.1.19). Catalysed by imidazoleglycerol-phosphate dehydratase: hisB (PPUBIRD1_0318).
(7) 3-(Imidazol-4-yl)-2-oxopropyl phosphate <=> L-Histidinol phosphate. L-Histidinol phosphate + 2-Oxoglutarate <=> 3-(Imidazol-4-yl)-2-oxopropyl phosphate + L-Glutamate (R03243, EC 2.6.1.9). Catalysed by histidinol-phosphate aminotransferase: PPUBIRD1_1020.
(8) L-Histidinol phosphate => L-Histidinol. L-Histidinol phosphate + H2O <=> L-Histidinol + Orthophosphate (R03013, EC 3.1.3.15). Catalysed by histidinol-phosphatase: PPUBIRD1_2575.
(9) L-Histidinol => L-Histidinal. L-Histidinol + NAD+ <=> L-Histidinal + NADH + H+ (R03012, EC 1.1.1.23). Catalysed by histidinol dehydrogenase: hisD (PPUBIRD1_1019).
(10) L-Histidinal => L-Histidine. L-Histidinal + H2O + NAD+ <=> L-Histidine + NADH + H+ (R01163, EC 1.1.1.23). Catalysed by histidinol dehydrogenase: hisD.

Reaction sequence 2:
(1) L-Histidine => Urocanate. L-Histidine <=> Urocanate + Ammonia (R01168, EC 4.3.1.3). Catalysed by histidine ammonia-lyase: PPUBIRD1_4820.
(2) Urocanate => 4-Imidazolone-5-propanoate. 4-Imidazolone-5-propanoate <=> Urocanate + H2O (R02914, EC 4.2.1.49). Catalysed by urocanate hydratase: hutU (PPUBIRD1_4821).
(3) 4-Imidazolone-5-propanoate => N-Formimino-L-glutamate. 4-Imidazolone-5-propanoate + H2O <=> N-Formimino-L-glutamate (R02288, EC 3.5.2.7). Catalysed by imidazolonepropionase: PPUBIRD1_4818.
(4) N-Formimino-L-glutamate => N-Formyl-L-glutamate. N-Formimino-L-glutamate + H2O <=> N-Formyl-L-glutamate + Ammonia (R02286, EC 3.5.3.13). Catalysed by formimidoylglutamate deiminase: PPUBIRD1_4825.
(5) N-Formyl-L-glutamate => L-Glutamate. N-Formyl-L-glutamate + H2O <=> Formate + L-Glutamate (R00525, EC 3.5.1.68). Catalysed by N-formylglutamate deformylase: hutG (PPUBIRD1_4817).

Further reactions:
  Imidazole-4-acetaldehyde => Imidazole-4-acetate. Imidazole-4-acetaldehyde + NAD+ + H2O <=> Imidazole-4-acetate + NADH + H+ (R04065, EC 1.2.1.3). Catalysed by aldehyde dehydrogenase (NAD+): PPUBIRD1_2101.
  N-Methylhistamine => Methylimidazole acetaldehyde. N-Methylhistamine + H2O + Oxygen <=> Methylimidazole acetaldehyde + Ammonia + Hydrogen peroxide (R04674, EC 1.4.3.4). Catalysed by monoamine oxidase: PPUBIRD1_4769.

The pathway described above: Histidine metabolism - Pseudomonas putida BIRD-1
KEGG pathway ppb00340
Class: Metabolism > Amino acid metabolism

Modules complete in this genome:
  Histidine biosynthesis, PRPP => histidine (M00026)
  Histidine degradation, histidine => N-formiminoglutamate => glutamate (M00045)
